Nucleotide Metabolism in an organism or community that the file does not name
Subsystem of R. opacus model B (LBLQMM/RhodococcusGSM), a genome-scale metabolic model of an organism or community that the file does not name. It holds 3 reactions and 3 genes.
The model file names no subsystems; reactions are grouped by the subsystem or pathway that their identifiers have in BiGG, VMH, KEGG or MetaCyc, so a group may be only a fragment of its pathway.

- AMP + Inorganic triphosphate <=> ADP + Diphosphate in the cytosol. Adenylate kinase (Inorganic triphosphate) (EC 2.7.4.3), encoded by WP_005239670.1.
- ATP + Ammonium + UTP => ADP + CTP + 2 H+ + Phosphate in the cytosol. CTP synthase  NH3 (EC 6.3.4.2), encoded by WP_025432832.1.
- H+ + H2O + 5-Methylcytosine <=> Ammonium + Thymine in the cytosol. 5-Methylcytosine aminohydrolase (EC 3.5.4.1), encoded by WP_025431681.1.

Genes: WP_005239670.1, WP_025432832.1, WP_025431681.1